Alternate carbon metabolism in Saccharomyces cerevisiae S288C
Subsystem of The Consensus Genome-Scale Metabolic Model of Yeast (hongzhonglu/digital_cell_course), a genome-scale metabolic model of Saccharomyces cerevisiae S288C. It holds 9 reactions and 6 genes.

reaction | equation | compartment | EC | gene rule | PMID
S-formylglutathione hydralase | H2O + S-formylglutathione -> formate + glutathione + H+ | cytoplasm | 3.1.2.12 | YJL068C | -
2-Deoxy-D-glucose 6-phosphate phosphohydrolase | H2O + 2-deoxy-D-glucose 6-phosphate <-> phosphate + 2-deoxy-D-glucose | cytoplasm | 3.1.3.68 | DOG2 or DOG1 | -
4-nitrophenyl phosphate phosphohydrolase | H2O + 4-nitrophenyl phosphate <-> H+ + phosphate + 4-nitrophenol | cytoplasm | 3.1.3.41 | PHO13 | -
beta-glucosidase (methyl-alpha-D-glucoside) | H2O + methyl alpha-D-glucopyranoside <-> D-glucose + methanol | cytoplasm | 3.2.1.21 | - | -
arabinose reductase (D-arabinose) | D-arabinose + H+ + NADPH -> NADP(+) + D-arabinitol | cytoplasm | - | - | -
D-arabinose 1-dehydrogenase (NADP) | D-arabinose + NADP(+) -> D-arabinono-1,4-lactone + H+ + NADPH | cytoplasm | 1.1.1.117 | ARA1 | -
Carboxylic ester hydrolases | acetate + H+ + Hydroquinone -> H2O + 4-hydroxyphenyl acetate | cytoplasm | 3.1.1.-, 3.1.1.2 | - | -
3-oxopropanoate carboxy-lyase | H+ + 3-oxopropanoate -> acetaldehyde + carbon dioxide | cytoplasm | 4.1.1.-, 4.2.1.155 | - | -
D-ribulokinase | ATP + D-ribulose <-> ADP + D-ribulose 5-phosphate + H+ | cytoplasm | 2.7.1.47 | YDR109C | -